AGORA2 Escherichia coli P0299483 1: Nucleotide salvage pathway
Organism: Escherichia coli P0299483 1
4 reactions and 4 genes.

1. Adenine Phosphoribosyltransferase (ADPT), EC 2.4.2.7, 2.4.2.8
   Adenine + 5-Phospho-alpha-D-ribose 1-diphosphate -> AMP + Diphosphate  (cytosol)
   Genes: ECP02994831_RS03495

2. Guanine Phosphoribosyltransferase (GUAPRT), EC 2.4.2.22, 2.4.2.7, 2.4.2.8
   Guanine + 5-Phospho-alpha-D-ribose 1-diphosphate -> GMP + Diphosphate  (cytosol)
   Genes: ECP02994831_RS01725 or ECP02994831_RS02430

3. Hypoxanthine Phosphoribosyltransferase (Hypoxanthine) (HXPRT), EC 2.4.2.8
   Hypoxanthine + 5-Phospho-alpha-D-ribose 1-diphosphate -> IMP + Diphosphate  (cytosol)
   Genes: ECP02994831_RS01725

4. uracil phosphoribosyltransferase (UPPRT), EC 2.4.2.9
   5-Phospho-alpha-D-ribose 1-diphosphate + uracil -> Diphosphate + UMP  (cytosol)
   Genes: ECP02994831_RS15100 and unknown gene